Carnobacterium_maltaromaticum_A40_bc84_testmultiplegenomes (TheMEMOLab/SalmonMicrobialGenomeAtlas_SMGA): Tyrosine metabolism
Organism: Carnobacterium maltaromaticum
5 reactions and 10 genes.

1. 2,4-dihydroxyhept-2-ene-1,7-dioic acid aldolase, EC 4.1.2, 4.1.2.52
   2,4-Dihydroxyhept-2-enedioate => Pyruvate + Succinic semialdehyde  (cytosol)
   Genes: Carnobacterium_maltaromaticum_A40_bc84__testmultiplegenomes.RAST.CDS.2556

2. prephenate dehydrogenase, EC 1.3.1.12
   NAD+ + Prephenate => 3-(4-hydroxyphenyl)pyruvate + CO2 + NADH  (cytosol)
   Genes: (Carnobacterium_maltaromaticum_A40_bc84__testmultiplegenomes.RAST.CDS.3524 or Carnobacterium_maltaromaticum_A40_bc84__testmultiplegenomes.RAST.CDS.295 or Carnobacterium_maltaromaticum_A40_bc84__testmultiplegenomes.RAST.CDS.3025) or (Carnobacterium_maltaromaticum_A40_bc84__testmultiplegenomes.RAST.CDS.296 or Carnobacterium_maltaromaticum_A40_bc84__testmultiplegenomes.RAST.CDS.297)

3. Tyrosine Transaminase, EC 2.6.1.1, 2.6.1.5, 2.6.1.57
   2-Oxoglutarate + L-tyrosine <=> 3-(4-hydroxyphenyl)pyruvate + L-glutamate  (cytosol)
   Genes: Carnobacterium_maltaromaticum_A40_bc84__testmultiplegenomes.RAST.CDS.364 or Carnobacterium_maltaromaticum_A40_bc84__testmultiplegenomes.RAST.CDS.2270 or Carnobacterium_maltaromaticum_A40_bc84__testmultiplegenomes.RAST.CDS.1796

4. PrephenateNADP+ oxidoreductase(decarboxylating), EC 1.3.1.13
   NADP+ + Prephenate => 3-(4-hydroxyphenyl)pyruvate + CO2 + NADPH  (cytosol)
   Genes: Carnobacterium_maltaromaticum_A40_bc84__testmultiplegenomes.RAST.CDS.295 or Carnobacterium_maltaromaticum_A40_bc84__testmultiplegenomes.RAST.CDS.3524 or Carnobacterium_maltaromaticum_A40_bc84__testmultiplegenomes.RAST.CDS.3025

5. S-Formylglutathione Hydralase
   S-formylglutathionate(1-) + H2O => Formate + Reduced glutathione + H+  (cytosol)
   Genes: Carnobacterium_maltaromaticum_A40_bc84__testmultiplegenomes.RAST.CDS.445